861.5 (emmamglass/PATHGENN): Selenocompound metabolism
Organism: Fusobacterium ulcerans
8 reactions and 28 genes.
The model file names no subsystems; reactions are grouped by the subsystem or pathway that their identifiers have in BiGG, VMH, KEGG or MetaCyc, so a group may be only a fragment of its pathway.
Identifiers like fno:Fnod_0217 are KEGG genes, often of other species, which seem to stand in for this genome's matching genes.

reaction | equation | compartment | EC | gene rule | PMID
Selenocystathionine L-homocysteine-lyase (deaminating) | Selenocystathionine + H2O ⇌ Selenohomocysteine + NH3 + Pyruvate | cytosol | 4.4.1.8 | fno:Fnod_0217 or ful:C4N20_07395 or ful:C4N20_03695 or ful:C4N20_13000 or ful:C4N20_02790 or ful:C4N20_15880 | -
5-methyltetrahydropteroyltri-L-glutamate:L-selenohomocysteine Se-methyltransferase | 5-Methyltetrahydropteroyltri-L-glutamate + Selenohomocysteine ⇌ Tetrahydropteroyltri-L-glutamate + Selenomethionine | cytosol | 2.1.1.13, 2.1.1.14 | dth:DICTH_0565 or daa:AKL17_2636 or ful:C4N20_01100 | -
Selenomethionine methanethiol-lyase (deaminating) | Selenomethionine + H2O ⇌ Methaneselenol + NH3 + 2-Oxobutyrate | cytosol | 4.4.1.1, 4.4.1.11 | ful:C4N20_08560 or cbi:CLJ_B0032 or ful:C4N20_03970 or ful:C4N20_07405 | -
methaneselenol:NADP+ oxidoreductase | Methylselenic acid + 2 NADPH + 3 H+ ⇌ 2 H2O + 2 NADP + Methaneselenol | cytosol | 1.8.1.9 | ful:C4N20_09510 or ful:C4N20_11885 or tsm:ASU32_13775 or rha:RHA1_ro08878 or emt:CPZ25_015905 | -
ATP:selenate adenylyltransferase | Selenate + ATP ⇌ PPi + Adenylylselenate | cytosol | 2.7.7.4 | min:Minf_1880 or rpd:RPD_1153 or cpat:CLPA_c35200 or rpe:RPE_1761 or chel:AL346_24295 or aoz:HUE56_19560 or pmob:HG718_01310 | -
Hydrogen selenide:NADP+ oxidoreductase | Selenite + 3 NADPH + 4 H+ ⇌ Selenide + 3 H2O + 3 NADP | cytosol | 1.8.1.-, 1.8.1.9 | ful:C4N20_09510 or ful:C4N20_11885 or tsm:ASU32_13775 or rha:RHA1_ro08878 or emt:CPZ25_015905 | -
Selenide,Water Dikinase | H2O + ATP + Selenide ⇌ Selenophosphate + Phosphate + AMP + H+ | cytosol | 2.7.9.3 | ful:C4N20_10855 | -
Selenocysteine synthase | L-Seryl-tRNA(Sec) + Selenophosphate ⇌ L-Selenocysteinyl-tRNA(Sec) + Phosphate + 2 H+ | cytosol | 2.9.1.1 | ful:C4N20_09230 or ful:C4N20_10860 | -

Genes: fno:Fnod_0217, ful:C4N20_07395, ful:C4N20_03695, ful:C4N20_13000, ful:C4N20_02790, ful:C4N20_15880, ful:C4N20_08560, cbi:CLJ_B0032, ful:C4N20_03970, ful:C4N20_07405, min:Minf_1880, rpd:RPD_1153, cpat:CLPA_c35200, rpe:RPE_1761, chel:AL346_24295, aoz:HUE56_19560, pmob:HG718_01310, dth:DICTH_0565, daa:AKL17_2636, ful:C4N20_01100, ful:C4N20_09510, ful:C4N20_11885, tsm:ASU32_13775, rha:RHA1_ro08878, emt:CPZ25_015905, ful:C4N20_10855, ful:C4N20_09230, ful:C4N20_10860